# Nucleotide metabolism - Promicromonospora sp. Populi
KEGG pathway prou01232
Organism: Promicromonospora sp. Populi (Prokaryotes > Bacteria > Actinomycetota > Promicromonospora)
Projected from a reference pathway through KEGG orthologs, so not all of it need apply to this organism.
Only part of this genome's gene assignments is listed here.
Class: Pathway map

Deoxyribonucleotide biosynthesis, ADP/GDP/CDP/UDP => dATP/dGTP/dCTP/dUTP (module M00053, complete in this genome)
Step 1: ADP => dADP. dADP + Thioredoxin disulfide + H2O <=> Thioredoxin + ADP (R02017, EC 1.17.4.1). Catalysed by ribonucleoside-diphosphate reductase alpha chain: nrdE (AB1046_12065); ribonucleoside-diphosphate reductase beta chain: nrdF (AB1046_12060).
Step 2: dADP <=> dATP. ATP + dADP <=> ADP + dATP (R01137, EC 2.7.4.6). Catalysed by nucleoside-diphosphate kinase: ndk (AB1046_00790).
Step 3: New starting compound: GDP => dGDP. dGDP + Thioredoxin disulfide + H2O <=> GDP + Thioredoxin (R02019, EC 1.17.4.1). Catalysed by ribonucleoside-diphosphate reductase alpha chain: nrdE; ribonucleoside-diphosphate reductase beta chain: nrdF.
Step 4: dGDP <=> dGTP. ATP + dGDP <=> ADP + dGTP (R01857, EC 2.7.4.6). Catalysed by nucleoside-diphosphate kinase: ndk.
Step 5: New starting compound: CDP => dCDP. dCDP + Thioredoxin disulfide + H2O <=> Thioredoxin + CDP (R02024, EC 1.17.4.1). Catalysed by ribonucleoside-diphosphate reductase alpha chain: nrdE; ribonucleoside-diphosphate reductase beta chain: nrdF.
Step 6: dCDP <=> dCTP. ATP + dCDP <=> ADP + dCTP (R02326, EC 2.7.4.6). Catalysed by nucleoside-diphosphate kinase: ndk.
Step 7: New starting compound: UDP <=> dUDP. dUDP + Thioredoxin disulfide + H2O <=> Thioredoxin + UDP (R02018, EC 1.17.4.1). Catalysed by ribonucleoside-diphosphate reductase alpha chain: nrdE; ribonucleoside-diphosphate reductase beta chain: nrdF.
Step 8: dUDP <=> dUTP. ATP + dUDP <=> ADP + dUTP (R02331, EC 2.7.4.6). Catalysed by nucleoside-diphosphate kinase: ndk.

Pyrimidine deoxyribonucleotide biosynthesis, UDP => dTTP (module M00938, complete in this genome)
Step 1: UDP <=> dUDP. Reaction R02018 (nrdE, nrdF), as in step 7 of module M00053.
Step 2: dUDP <=> dUTP. Reaction R02331 (ndk), as in step 8 of module M00053.
Step 3: dUTP => dUMP. dUTP + H2O <=> dUMP + Diphosphate (R02100, EC 3.6.1.23). Catalysed by dUTP diphosphatase: dut (AB1046_07230).
Step 4: dUMP => dTMP. Reaction R02101 or R06613.
Step 5: dTMP => dTDP. ATP + dTMP <=> ADP + dTDP (R02094, EC 2.7.4.9). Catalysed by dTMP kinase: tmk (AB1046_18445).
Step 6: dTDP <=> dTTP. ATP + dTDP <=> ADP + dTTP (R02093, EC 2.7.4.6). Catalysed by nucleoside-diphosphate kinase: ndk.

Adenine ribonucleotide biosynthesis, IMP => ADP,ATP (module M00049, complete in this genome)
Step 1: IMP => N6-(1,2-Dicarboxyethyl)-AMP. Reaction R01135.
Step 2: N6-(1,2-Dicarboxyethyl)-AMP => AMP. Reaction R01083.
Step 3: AMP <=> ADP. ATP + AMP <=> 2 ADP (R00127, EC 2.7.4.3). Catalysed by adenylate kinase: AB1046_19920.
Step 4: ADP <=> ATP. ATP + NDP <=> ADP + Nucleoside triphosphate (R00331, EC 2.7.4.6). Catalysed by nucleoside-diphosphate kinase: ndk.

Adenine ribonucleotide degradation, AMP => Urate (module M00958, partly present)
Step 1: AMP => IMP. Reaction R00181.
Step 2: IMP => Inosine. IMP + H2O <=> Inosine + Orthophosphate (R01126, EC 3.1.3.5). Catalysed by 5'-nucleotidase: AB1046_17735.
Step 3: From the substrate of step 1: AMP => Adenosine. AMP + H2O <=> Adenosine + Orthophosphate (R00183, EC 3.1.3.5). Catalysed by 5'-nucleotidase: AB1046_17735.
Step 4: Adenosine => Inosine. Adenosine + H2O <=> Inosine + Ammonia (R01560, EC 3.5.4.4). Catalysed by adenosine deaminase: AB1046_22235; purine-nucleoside/S-methyl-5'-thioadenosine phosphorylase / adenosine deaminase: pgeF (AB1046_01595).
Step 5: Inosine <=> Hypoxanthine. Inosine + Orthophosphate <=> Hypoxanthine + alpha-D-Ribose 1-phosphate (R01863, EC 2.4.2.1). Catalysed by purine-nucleoside/S-methyl-5'-thioadenosine phosphorylase / adenosine deaminase: pgeF.
Step 6: Hypoxanthine => Xanthine. Reaction R01768 or R01769.
Step 7: Xanthine => Urate. Reaction R02103 or R02107.

Guanine ribonucleotide biosynthesis, IMP => GDP,GTP (module M00050, partly present)
Step 1: IMP => Xanthosine 5'-phosphate. IMP + NAD+ + H2O <=> Xanthosine 5'-phosphate + NADH + H+ (R01130, EC 1.1.1.205). Catalysed by IMP dehydrogenase: guaB (AB1046_20165).
Step 2: Xanthosine 5'-phosphate => GMP. Reaction R01230 or R01231.
Step 3: GMP <=> GDP. ATP + GMP <=> ADP + GDP (R00332, EC 2.7.4.8). Catalysed by guanylate kinase: gmk (AB1046_04110).
Step 4: GDP <=> GTP. ATP + GDP <=> ADP + GTP (R00330, EC 2.7.4.6). Catalysed by nucleoside-diphosphate kinase: ndk.

Pyrimidine ribonucleotide biosynthesis, UMP => UDP/UTP,CDP/CTP (module M00052, partly present)
Step 1: UMP <=> UDP. ATP + UMP <=> ADP + UDP (R00158, EC 2.7.4.22). Catalysed by uridylate kinase: pyrH (AB1046_00915).
Step 2: UDP <=> UTP. ATP + UDP <=> ADP + UTP (R00156, EC 2.7.4.6). Catalysed by nucleoside-diphosphate kinase: ndk.
Step 3: UTP => CTP. Reaction R00571 or R00573.
Step 4: CTP <=> CDP. ATP + CDP <=> ADP + CTP (R00570, EC 2.7.4.6). Catalysed by nucleoside-diphosphate kinase: ndk.

Guanine ribonucleotide degradation, GMP => Urate (module M00959, partly present)
Step 1: GMP => Guanosine. GMP + H2O <=> Guanosine + Orthophosphate (R01227, EC 3.1.3.5). Catalysed by 5'-nucleotidase: AB1046_17735.
Step 2: Guanosine <=> Guanine. Guanosine + Orthophosphate <=> Guanine + alpha-D-Ribose 1-phosphate (R02147, EC 2.4.2.1). Catalysed by purine-nucleoside/S-methyl-5'-thioadenosine phosphorylase / adenosine deaminase: pgeF.
Step 3: Guanine => Xanthine. Reaction R01676.
Step 4: Xanthine => Urate. Reaction R02103 or R02107.

Further reactions
Hypoxanthine => IMP. IMP + Diphosphate <=> Hypoxanthine + 5-Phospho-alpha-D-ribose 1-diphosphate (R01132, EC 2.4.2.8). Catalysed by hypoxanthine phosphoribosyltransferase: hpt (AB1046_14365).
dGMP => Deoxyguanosine. dGMP + H2O <=> Deoxyguanosine + Orthophosphate (R01968, EC 3.1.3.5). Catalysed by 5'-nucleotidase: AB1046_17735.
Guanine => GMP. GMP + Diphosphate <=> Guanine + 5-Phospho-alpha-D-ribose 1-diphosphate (R01229, EC 2.4.2.8). Catalysed by hypoxanthine phosphoribosyltransferase: hpt.
dGMP <=> dGDP. ATP + dGMP <=> ADP + dGDP (R02090, EC 2.7.4.8). Catalysed by guanylate kinase: gmk.
Uracil => UMP. UMP + Diphosphate <=> Uracil + 5-Phospho-alpha-D-ribose 1-diphosphate (R00966, EC 2.4.2.9). Catalysed by uracil phosphoribosyltransferase: upp (AB1046_15180); pyrimidine operon attenuation protein / uracil phosphoribosyltransferase: pyrR (AB1046_04065).
UMP => Uridine. UMP + H2O <=> Uridine + Orthophosphate (R00963, EC 3.1.3.5). Catalysed by 5'-nucleotidase: AB1046_17735.
CMP => Cytidine. CMP + H2O <=> Cytidine + Orthophosphate (R00511, EC 3.1.3.5). Catalysed by 5'-nucleotidase: AB1046_17735.
CMP <=> CDP. ATP + CMP <=> ADP + CDP (R00512, EC 2.7.4.25). Catalysed by CMP/dCMP kinase: cmk (AB1046_05815).
dUMP => dUDP. ATP + dUMP <=> ADP + dUDP (R02098, EC 2.7.4.9). Catalysed by dTMP kinase: tmk.
dUMP => Deoxyuridine. dUMP + H2O <=> Deoxyuridine + Orthophosphate (R02102, EC 3.1.3.5). Catalysed by 5'-nucleotidase: AB1046_17735.
dCMP => Deoxycytidine. dCMP + H2O <=> Deoxycytidine + Orthophosphate (R01664, EC 3.1.3.5). Catalysed by 5'-nucleotidase: AB1046_17735.
dCMP <=> dCDP. ATP + dCMP <=> ADP + dCDP (R01665, EC 2.7.4.25). Catalysed by CMP/dCMP kinase: cmk.
dCTP => dUTP. dCTP + H2O <=> dUTP + Ammonia (R02325, EC 3.5.4.13). Catalysed by dCTP deaminase: dcd (AB1046_15485).
dTMP => Thymidine. dTMP + H2O <=> Thymidine + Orthophosphate (R01569, EC 3.1.3.5). Catalysed by 5'-nucleotidase: AB1046_17735.
Adenosine <=> Adenine. Adenosine + Orthophosphate <=> Adenine + alpha-D-Ribose 1-phosphate (R01561, EC 2.4.2.1). Catalysed by purine-nucleoside/S-methyl-5'-thioadenosine phosphorylase / adenosine deaminase: pgeF.
Xanthine => Xanthosine 5'-phosphate. Xanthosine 5'-phosphate + Diphosphate <=> Xanthine + 5-Phospho-alpha-D-ribose 1-diphosphate (R02142, EC 2.4.2.8). Catalysed by hypoxanthine phosphoribosyltransferase: hpt.
Xanthosine 5'-phosphate => Xanthosine. Xanthosine 5'-phosphate + H2O <=> Xanthosine + Orthophosphate (R02719, EC 3.1.3.5). Catalysed by 5'-nucleotidase: AB1046_17735.
XTP => Xanthosine 5'-phosphate. XTP + H2O <=> Xanthosine 5'-phosphate + Diphosphate (R02720, EC 3.6.1.66). Catalysed by XTP/dITP diphosphohydrolase: rdgB (AB1046_22735).
dIDP <=> dITP. ATP + dIDP <=> ADP + dITP (R03530, EC 2.7.4.6). Catalysed by nucleoside-diphosphate kinase: ndk.
dITP => 2'-Deoxyinosine 5'-phosphate. dITP + H2O <=> 2'-Deoxyinosine 5'-phosphate + Diphosphate (R03531, EC 3.6.1.66). Catalysed by XTP/dITP diphosphohydrolase: rdgB.
2'-Deoxyinosine 5'-phosphate => Deoxyinosine. 2'-Deoxyinosine 5'-phosphate + H2O <=> Deoxyinosine + Orthophosphate (R12958, EC 3.1.3.5). Catalysed by 5'-nucleotidase: AB1046_17735.
IDP <=> ITP. ATP + IDP <=> ADP + ITP (R00722, EC 2.7.4.6). Catalysed by nucleoside-diphosphate kinase: ndk.
dAMP <=> dADP. ATP + dAMP <=> ADP + dADP (R01547, EC 2.7.4.3). Catalysed by adenylate kinase: AB1046_19920.
dAMP => Deoxyadenosine. dAMP + H2O <=> Deoxyadenosine + Orthophosphate (R02088, EC 3.1.3.5). Catalysed by 5'-nucleotidase: AB1046_17735.
Deoxyadenosine => Deoxyinosine. Deoxyadenosine + H2O <=> Deoxyinosine + Ammonia (R02556, EC 3.5.4.4). Catalysed by adenosine deaminase: AB1046_22235.

Modules complete in this genome
Adenine ribonucleotide biosynthesis, IMP => ADP,ATP (M00049)
Deoxyribonucleotide biosynthesis, ADP/GDP/CDP/UDP => dATP/dGTP/dCTP/dUTP (M00053)
Pyrimidine deoxyribonucleotide biosynthesis, UDP => dTTP (M00938)
